Cardiolipin Biosynthesis CL(8:0/a-17:0/i-19:0/i-24:0) (SMP0418567)

Organism: Mus musculus
Category: Metabolite Pathway / Metabolic

Description
Cardiolipin (CL) is an important component of the inner mitochondrial membrane where it constitutes about 20% of the total lipid composition. It is essential for the optimal function of numerous enzymes that are involved in mitochondrial energy metabolism (Wikipedia). Cardiolipin biosynthesis occurs mainly in the mitochondria, but there also exists an alternative synthesis route for CDP-diacylglycerol that takes place in the endoplasmic reticulum. This second route may supplement this pathway. All membrane-localized enzymes are coloured dark green in the image. First, dihydroxyacetone phosphate (or glycerone phosphate) from glycolysis is used by the cytosolic enzyme glycerol-3-phosphate dehydrogenase [NAD(+)] to synthesize sn-glycerol 3-phosphate. Second, the mitochondrial outer membrane enzyme glycerol-3-phosphate acyltransferase esterifies an acyl-group to the sn-1 position of sn-glycerol 3-phosphate to form 1-acyl-sn-glycerol 3-phosphate (lysophosphatidic acid or LPA). Third, the enzyme 1-acyl-sn-glycerol-3-phosphate acyltransferase converts LPA into phosphatidic acid (PA or 1,2-diacyl-sn-glycerol 3-phosphate) by esterifying an acyl-group to the sn-2 position of the glycerol backbone. PA is then transferred to the inner mitochondrial membrane to continue cardiolipin synthesis. Fourth, magnesium-dependent phosphatidate cytidylyltransferase catalyzes the conversion of PA into CDP-diacylglycerol. Fifth, CDP-diacylglycerol--glycerol-3-phosphate 3-phosphatidyltransferase synthesizes phosphatidylglycerophosphate (PGP). Sixth, phosphatidylglycerophosphatase and protein-tyrosine phosphatase dephosphorylates PGP to form phosphatidylglycerol (PG). Last, cardiolipin synthase catalyzes the synthesis of cardiolipin by transferring a phosphatidyl group from a second CDP-diacylglycerol to PG. It requires a divalent metal cation cofactor.

Reactions among these elements
1. Dihydroxyacetone phosphate + NADH => Glycerol 3-phosphate + NAD; catalysed by Glycerol-3-phosphate dehydrogenase [NAD(+)], cytoplasmic (Gpd1)
2. Octanoyl-CoA + Glycerol 3-phosphate => Coenzyme A + LysoPA(8:0/0:0); catalysed by Glycerol-3-phosphate acyltransferase (Gpam)
3. LysoPA(8:0/0:0) + Anteisoheptadecanoyl-CoA => Coenzyme A + PA(8:0/a-17:0); catalysed by 1-Acyl-sn-glycerol-3-phosphate acyltransferase epsilon

Proteins
Glycerol-3-phosphate dehydrogenase [NAD(+)], cytoplasmic (Gpd1, P13707); Glycerol-3-phosphate dehydrogenase [NAD(+)], cytoplasmic (Gpd1, Q5DTS5); 1-Acyl-sn-glycerol-3-phosphate acyltransferase epsilon (Agpat5, Q9D1E8); 1-acyl-sn-glycerol-3-phosphate acyltransferase epsilon (Agpat5, Q8CGN6); Phosphatidate cytidylyltransferase 2 (Cds2, Q99L43); Phosphatidate cytidylyltransferase 2 (Cds2, Q6NSU1); CDP-diacylglycerol--glycerol-3-phosphate 3-phosphatidyltransferase, mitochondrial (Pgs1, Q8BHF7); CDP-diacylglycerol--glycerol-3-phosphate 3-phosphatidyltransferase, mitochondrial (Pgs1, Q8R4R7); Phosphatidylglycerophosphatase and protein-tyrosine phosphatase 1 (Ptpmt1, Q66GT5); Phosphatidylglycerophosphatase and protein-tyrosine phosphatase 1 (Ptpmt1, Q9D622); Glycerol-3-phosphate acyltransferase; Cardiolipin synthase

Genes in the diagram
Gpam, Crls1

Metabolites
Anteisoheptadecanoyl-CoA; CDP-DG(i-19:0/i-24:0); Coenzyme A; Cytidine monophosphate; Cytidine triphosphate; Dihydroxyacetone phosphate; Glycerol 3-phosphate; Hydrogen Ion; LysoPA(8:0/0:0); NAD; NADH; Octanoyl-CoA; PA(8:0/a-17:0); PG(16:0/16:0); Phosphate; Pyrophosphate; Water

References
PMID 3027100, PMID 3755721, PMID 3015943, PMID 1721057, PMID 16682971, PMID 16141072